A KEGG organism pathway
Organism: Bombus impatiens (common eastern bumble bee) (Eukaryotes > Animals > Insects > Hymenoptera) (part 3 of 9)
Derived from the reference map by orthology, which does not show that the pathway is active here.

[Reaction sequence 22]
3) UTP <=> CTP. ATP + UTP + Ammonia <=> ADP + Orthophosphate + CTP (R00571, EC 6.3.4.2). Catalysed by CTP synthase: Ctps (100744248). Alternatively: ATP + UTP + L-Glutamine + H2O <=> ADP + Orthophosphate + CTP + L-Glutamate (R00573, EC 6.3.4.2). Catalysed by CTP synthase: Ctps.
4) CTP <=> CDP. ATP + CDP <=> ADP + CTP (R00570, EC 2.7.4.6). Catalysed by nucleoside-diphosphate kinase: 100741292, nmdyn-D7, awd.

[Reaction sequence 23]
1) Tetrahydrofolate <=> 5,10-Methylenetetrahydrofolate. 5,10-Methylenetetrahydrofolate + Glycine + H2O <=> Tetrahydrofolate + L-Serine (R00945, EC 2.1.2.1). Catalysed by glycine hydroxymethyltransferase: Shmt (100741844).
2) 5,10-Methylenetetrahydrofolate <=> 5,10-Methenyltetrahydrofolate. 5,10-Methylenetetrahydrofolate + NADP+ <=> 5,10-Methenyltetrahydrofolate + NADPH (R01220, EC 1.5.1.5). Catalysed by methylenetetrahydrofolate dehydrogenase (NADP+) / methenyltetrahydrofolate cyclohydrolase / formyltetrahydrofolate synthetase: pug (100741383). Alternatively: 5,10-Methylenetetrahydrofolate + NAD+ <=> 5,10-Methenyltetrahydrofolate + NADH (R01218, EC 1.5.1.15). Catalysed by methylenetetrahydrofolate dehydrogenase(NAD+) / 5,10-methenyltetrahydrofolate cyclohydrolase: Nmdmc (100742580).
3) 5,10-Methenyltetrahydrofolate <=> 10-Formyltetrahydrofolate. 5,10-Methenyltetrahydrofolate + H2O <=> 10-Formyltetrahydrofolate + H+ (R01655, EC 3.5.4.9). Catalysed by methylenetetrahydrofolate dehydrogenase (NADP+) / methenyltetrahydrofolate cyclohydrolase / formyltetrahydrofolate synthetase: pug; methylenetetrahydrofolate dehydrogenase(NAD+) / 5,10-methenyltetrahydrofolate cyclohydrolase: Nmdmc.
4) 10-Formyltetrahydrofolate <=> Tetrahydrofolate. Tetrahydrofolate + Formate + ATP <=> ADP + Orthophosphate + 10-Formyltetrahydrofolate (R00943, EC 6.3.4.3). Catalysed by methylenetetrahydrofolate dehydrogenase (NADP+) / methenyltetrahydrofolate cyclohydrolase / formyltetrahydrofolate synthetase: pug.

[Reaction sequence 24]
1) L-Tyrosine <=> 3-(4-Hydroxyphenyl)pyruvate. L-Tyrosine + 2-Oxoglutarate <=> 3-(4-Hydroxyphenyl)pyruvate + L-Glutamate (R00734, EC 2.6.1.1, 2.6.1.5). Catalysed by tyrosine aminotransferase: Tat (100740664); aspartate aminotransferase, cytoplasmic: Got1 (100748545); aspartate aminotransferase, mitochondrial: Got2 (100748683).
2) 3-(4-Hydroxyphenyl)pyruvate <=> Homogentisate. 3-(4-Hydroxyphenyl)pyruvate + Oxygen <=> Homogentisate + CO2 (R02521, EC 1.13.11.27). Catalysed by 4-hydroxyphenylpyruvate dioxygenase: Hpd (100750043).
3) Homogentisate <=> 4-Maleylacetoacetate. Homogentisate + Oxygen <=> 4-Maleylacetoacetate (R02519, EC 1.13.11.5). Catalysed by homogentisate 1,2-dioxygenase: hgo (100749161).
4) 4-Maleylacetoacetate <=> 4-Fumarylacetoacetate (R03181, EC 5.2.1.2). Catalysed by maleylacetoacetate isomerase: 100741647.
5) 4-Fumarylacetoacetate <=> Acetoacetate + Fumarate. Acetoacetate + Fumarate <=> 4-Fumarylacetoacetate + H2O (R01364, EC 3.7.1.2). Catalysed by fumarylacetoacetase: Faa (100740317).

[Reaction sequence 25]
1) Pantothenate <=> D-4'-Phosphopantothenate. ATP + Pantothenate <=> ADP + D-4'-Phosphopantothenate (R03018, EC 2.7.1.33). Catalysed by type II pantothenate kinase: fbl (100745218).
2) D-4'-Phosphopantothenate <=> (R)-4'-Phosphopantothenoyl-L-cysteine. ATP + D-4'-Phosphopantothenate + L-Cysteine <=> AMP + Diphosphate + (R)-4'-Phosphopantothenoyl-L-cysteine (R04230, EC 6.3.2.51). Catalysed by phosphopantothenate---cysteine ligase (ATP): Ppcs (100740383).
3) (R)-4'-Phosphopantothenoyl-L-cysteine <=> Pantetheine 4'-phosphate. (R)-4'-Phosphopantothenoyl-L-cysteine <=> Pantetheine 4'-phosphate + CO2 (R03269, EC 4.1.1.36). Catalysed by phosphopantothenoylcysteine decarboxylase: Ppcdc (100749193).
4) Pantetheine 4'-phosphate <=> Dephospho-CoA. ATP + Pantetheine 4'-phosphate <=> Diphosphate + Dephospho-CoA (R03035, EC 2.7.7.3). Catalysed by phosphopantetheine adenylyltransferase / dephospho-CoA kinase: Ppat-Dpck (100748083).
5) Dephospho-CoA <=> CoA. ATP + Dephospho-CoA <=> ADP + CoA (R00130, EC 2.7.1.24). Catalysed by phosphopantetheine adenylyltransferase / dephospho-CoA kinase: Ppat-Dpck.

[Reaction sequence 26]
1) Palmitoyl-CoA <=> 3-Dehydrosphinganine. Palmitoyl-CoA + L-Serine <=> 3-Dehydrosphinganine + CoA + CO2 (R01281, EC 2.3.1.50). Catalysed by serine palmitoyltransferase: Spt-I (100742141), lace (100746496).
2) 3-Dehydrosphinganine <=> Sphinganine. Sphinganine + NADP+ <=> 3-Dehydrosphinganine + NADPH + H+ (R02978, EC 1.1.1.102). Catalysed by 3-dehydrosphinganine reductase: Kdsr (100741386).
3) Sphinganine <=> Dihydroceramide. Acyl-CoA + Sphinganine <=> CoA + Dihydroceramide (R06517, EC 2.3.1.291). Catalysed by sphingoid base N-palmitoyltransferase: schlank (100742830).
4) Dihydroceramide <=> N-Acylsphingosine. Dihydroceramide + 2 Ferrocytochrome b5 + Oxygen + 2 H+ <=> N-Acylsphingosine + 2 Ferricytochrome b5 + 2 H2O (R06519, EC 1.14.19.17). Catalysed by sphingolipid 4-desaturase/C4-monooxygenase: ifc (100746260).
5) N-Acylsphingosine <=> Sphingosine. N-Acylsphingosine + H2O <=> Fatty acid + Sphingosine (R01494, EC 3.5.1.23). Catalysed by alkaline ceramidase: bwa (100746898); neutral ceramidase: CDase (100747808).

[Reaction sequence 27]
1) (Glc)3 (GlcNAc)2 (Man)9 (Asn)1 <=> (Glc)2 (GlcNAc)2 (Man)9 (Asn)1. H2O + G00009 <=> beta-D-Glucose + G00171 (R05979, EC 3.2.1.106). Catalysed by mannosyl-oligosaccharide glucosidase: GCS1 (100745926).
2) (Glc)2 (GlcNAc)2 (Man)9 (Asn)1 <=> (Glc)1 (GlcNAc)2 (Man)9 (Asn)1. H2O + G00171 <=> D-Glucose + G00010 (R05980, EC 3.2.1.207). Catalysed by mannosyl-oligosaccharide alpha-1,3-glucosidase: GCS2alpha (100743757).
3) (Glc)1 (GlcNAc)2 (Man)9 (Asn)1 <=> (GlcNAc)2 (Man)9 (Asn)1. H2O + G00010 <=> D-Glucose + G00011 (R05981, EC 3.2.1.207). Catalysed by mannosyl-oligosaccharide alpha-1,3-glucosidase: GCS2alpha.
4) (GlcNAc)2 (Man)9 (Asn)1 <=> (GlcNAc)2 (Man)8 (Asn)1. H2O + G00011 <=> D-Mannose + G10694 (R06722, EC 3.2.1.209). Catalysed by endoplasmic reticulum Man9GlcNAc2 1,2-alpha-mannosidase: alpha-Man-Ib (100746318).
5) (GlcNAc)2 (Man)8 (Asn)1 <=> (GlcNAc)2 (Man)5 (Asn)1. G10694 + 3 H2O <=> G00012 + 3 D-Mannose (R12479, EC 3.2.1.113). Catalysed by mannosyl-oligosaccharide alpha-1,2-mannosidase: 100745368.

[Reaction sequence 28]
1) GTP <=> (8S)-3',8-Cyclo-7,8-dihydroguanosine 5'-triphosphate. GTP + S-Adenosyl-L-methionine + Reduced acceptor <=> (8S)-3',8-Cyclo-7,8-dihydroguanosine 5'-triphosphate + 5'-Deoxyadenosine + L-Methionine + Acceptor (R09394, EC 4.1.99.22). Catalysed by GTP 3',8-cyclase / cyclic pyranopterin monophosphate synthase: Mocs1 (100746462).
2) (8S)-3',8-Cyclo-7,8-dihydroguanosine 5'-triphosphate <=> Precursor Z. (8S)-3',8-Cyclo-7,8-dihydroguanosine 5'-triphosphate + H2O <=> Precursor Z + Diphosphate (R11372, EC 4.6.1.17). Catalysed by GTP 3',8-cyclase / cyclic pyranopterin monophosphate synthase: Mocs1.
3) Precursor Z <=> Molybdopterin. Precursor Z + 2 Thiocarboxy-[sulfur-carrier protein] <=> Molybdopterin + 2 Sulfur-carrier protein (R09395, EC 2.8.1.12). Catalysed by molybdopterin synthase catalytic subunit: Mocs2B (100742283).
4) Molybdopterin <=> Adenylated molybdopterin. ATP + Molybdopterin <=> Diphosphate + Adenylated molybdopterin (R09726, EC 2.7.7.75). Catalysed by gephyrin: cin (100749706).
5) Adenylated molybdopterin <=> Molybdoenzyme molybdenum cofactor. Adenylated molybdopterin + Molybdate <=> Molybdoenzyme molybdenum cofactor + AMP + H2O (R09735, EC 2.10.1.1). Catalysed by gephyrin: cin.

[Reaction sequence 29]
1) GMP <=> Guanosine. GMP + H2O <=> Guanosine + Orthophosphate (R01227, EC 3.1.3.5). Catalysed by 5'-nucleotidase: Nt5b; 5'-nucleotidase: 100742117.
2) Guanosine <=> Guanine. Guanosine + Orthophosphate <=> Guanine + alpha-D-Ribose 1-phosphate (R02147, EC 2.4.2.1). Catalysed by purine-nucleoside phosphorylase: 100746815.
3) Guanine <=> Xanthine. Guanine + H2O <=> Xanthine + Ammonia (R01676, EC 3.5.4.3). Catalysed by guanine deaminase: DhpD (100749035).
4) Xanthine <=> Urate. Reaction R02103 (100741462, ry), as in step 7 of reaction sequence 11. Alternatively: Reaction R02107 (100741462, ry), as in step 7 of reaction sequence 11.

[Reaction sequence 30]
1) L-Methionine <=> S-Adenosyl-L-methionine. Orthophosphate + Diphosphate + S-Adenosyl-L-methionine <=> ATP + L-Methionine + H2O (R00177, EC 2.5.1.6). Catalysed by S-adenosylmethionine synthetase: Sam-S (100745715).
2) S-Adenosyl-L-methionine <=> S-Adenosyl-L-homocysteine. S-Adenosyl-L-methionine + DNA cytosine <=> S-Adenosyl-L-homocysteine + 5-Methylcytosine in DNA (R04858, EC 2.1.1.37). Catalysed by DNA (cytosine-5)-methyltransferase 1: 100741065, Dnmt1a (100742803).
3) S-Adenosyl-L-homocysteine <=> L-Homocysteine. S-Adenosyl-L-homocysteine + H2O <=> Adenosine + L-Homocysteine (R00192, EC 3.13.2.1). Catalysed by adenosylhomocysteinase: 100742528, Ahcy (100747244).
4) L-Serine + L-Homocysteine <=> L-Cystathionine. L-Serine + L-Homocysteine <=> L-Cystathionine + H2O (R01290, EC 4.2.1.22). Catalysed by cystathionine beta-synthase: Cbs (100741040).

[Reaction sequence 31]
1) IMP <=> N6-(1,2-Dicarboxyethyl)-AMP. GTP + IMP + L-Aspartate <=> GDP + Orthophosphate + N6-(1,2-Dicarboxyethyl)-AMP (R01135, EC 6.3.4.4). Catalysed by adenylosuccinate synthase: Adss (100750212).
2) N6-(1,2-Dicarboxyethyl)-AMP <=> AMP. N6-(1,2-Dicarboxyethyl)-AMP <=> Fumarate + AMP (R01083, EC 4.3.2.2). Catalysed by adenylosuccinate lyase: Adsl.
3) AMP => ADP. ATP + AMP <=> 2 ADP (R00127, EC 2.7.4.3). Catalysed by adenylate kinase: Ak2 (100740694), Ak1 (100742577), 100746580; adenylate kinase: Ak6 (100748491). Alternatively: Nucleoside triphosphate + AMP <=> NDP + ADP (R00333, EC 2.7.4.10). Catalysed by nucleoside-triphosphate--adenylate kinase: Ak3 (100742201).
4) ADP <=> ATP. ATP + NDP <=> ADP + Nucleoside triphosphate (R00331, EC 2.7.4.6). Catalysed by nucleoside-diphosphate kinase: 100741292, nmdyn-D7, awd.

[Reaction sequence 32]
1) 1-Phosphatidyl-D-myo-inositol <=> 1-Phosphatidyl-1D-myo-inositol 4-phosphate. ATP + 1-Phosphatidyl-D-myo-inositol <=> ADP + 1-Phosphatidyl-1D-myo-inositol 4-phosphate (R03361, EC 2.7.1.67). Catalysed by phosphatidylinositol 4-kinase A: Pi4KIIIalpha (100746459); phosphatidylinositol 4-kinase type 2: Pi4KIIalpha (105680221); phosphatidylinositol 4-kinase B: fwd (100745915).
2) 1-Phosphatidyl-1D-myo-inositol 4-phosphate <=> 1-Phosphatidyl-D-myo-inositol 4,5-bisphosphate. ATP + 1-Phosphatidyl-1D-myo-inositol 4-phosphate <=> ADP + 1-Phosphatidyl-D-myo-inositol 4,5-bisphosphate (R03469, EC 2.7.1.68). Catalysed by 1-phosphatidylinositol-4-phosphate 5-kinase: PIP5K59B (100748690).
3) 1-Phosphatidyl-D-myo-inositol 4,5-bisphosphate <=> D-myo-Inositol 1,4,5-trisphosphate. 1-Phosphatidyl-D-myo-inositol 4,5-bisphosphate + H2O <=> D-myo-Inositol 1,4,5-trisphosphate + 1,2-Diacyl-sn-glycerol (R03435, EC 3.1.4.11). Catalysed by phosphatidylinositol phospholipase C, gamma-1: sl (100748682); phosphatidylinositol phospholipase C, beta: 100740167, Plc21C (100741416), 100745742; phosphatidylinositol phospholipase C, epsilon: 100744997.
4) D-myo-Inositol 1,4,5-trisphosphate <=> 1D-myo-Inositol 1,3,4,5-tetrakisphosphate. ATP + D-myo-Inositol 1,4,5-trisphosphate <=> ADP + 1D-myo-Inositol 1,3,4,5-tetrakisphosphate (R03433, EC 2.7.1.127). Catalysed by 1D-myo-inositol-triphosphate 3-kinase: IP3K2 (100741135), IP3K1 (100744684).

[Reaction sequence 33]
1) 1D-myo-Inositol 1,3,4,5-tetrakisphosphate <=> 1D-myo-Inositol 1,3,4-trisphosphate. 1D-myo-Inositol 1,3,4,5-tetrakisphosphate + H2O <=> 1D-myo-Inositol 1,3,4-trisphosphate + Orthophosphate (R03430, EC 3.1.3.56). Catalysed by inositol polyphosphate 5-phosphatase INPP5A: 5PtaseI (100743250); inositol polyphosphate 5-phosphatase INPP5J/K: 100745164.
2) 1D-myo-Inositol 1,3,4-trisphosphate <=> D-myo-Inositol 3,4-bisphosphate. 1D-myo-Inositol 1,3,4-trisphosphate + H2O <=> D-myo-Inositol 3,4-bisphosphate + Orthophosphate (R03427, EC 3.1.3.57). Catalysed by inositol polyphosphate 1-phosphatase: Ipp (100748881).
3) D-myo-Inositol 3,4-bisphosphate <=> 1D-myo-Inositol 3-phosphate. D-myo-Inositol 3,4-bisphosphate + H2O <=> 1D-myo-Inositol 3-phosphate + Orthophosphate (R04372, EC 3.1.3.66). Catalysed by inositol polyphosphate-4-phosphatase: 100740641.
4) 1D-myo-Inositol 3-phosphate <=> myo-Inositol. 1D-myo-Inositol 3-phosphate + H2O <=> myo-Inositol + Orthophosphate (R01187, EC 3.1.3.25). Catalysed by myo-inositol-1(or 4)-monophosphatase: 100744827, 100748111, 100748354, 100748475.

[Reaction sequence 34]
1) [Protein]-L-serine <=> (Xyl)1 (Ser)1. UDP-D-xylose + [Protein]-L-serine <=> UDP + G00154 (R05925, EC 2.4.2.26). Catalysed by protein xylosyltransferase: oxt (100749329).
2) (Xyl)1 (Ser)1 <=> (Gal)1 (Xyl)1 (Ser)1. UDP-D-galactose + G00154 <=> UDP + G00155 (R05926, EC 2.4.1.133). Catalysed by xylosylprotein 4-beta-galactosyltransferase: beta4GalT7 (100740220).
3) (Gal)1 (Xyl)1 (Ser)1 <=> (Gal)2 (Xyl)1 (Ser)1. UDP-D-galactose + G00155 <=> UDP + G00156 (R05927, EC 2.4.1.134). Catalysed by galactosylxylosylprotein 3-beta-galactosyltransferase: beta3GalTII (100740262).
4) (Gal)2 (Xyl)1 (Ser)1 <=> (Gal)2 (GlcA)1 (Xyl)1 (Ser)1. UDP-D-glucuronate + G00156 <=> UDP + G00157 (R05928, EC 2.4.1.135). Catalysed by galactosylgalactosylxylosylprotein 3-beta-glucuronosyltransferase 3: GlcAT-I (100741185).

[Reaction sequence 35]
1) Glycine + Lipoylprotein <=> [Protein]-S8-aminomethyldihydrolipoyllysine + CO2 (R03425, EC 1.4.4.2). Catalysed by glycine cleavage system P protein (glycine dehydrogenase): 100749331.
2) [Protein]-S8-aminomethyldihydrolipoyllysine + Tetrahydrofolate <=> Dihydrolipoylprotein + 5,10-Methylenetetrahydrofolate + Ammonia (R04125, EC 2.1.2.10). Catalysed by glycine cleavage system T protein (aminomethyltransferase): 100746927.
3) Dihydrolipoylprotein <=> Lipoylprotein. Dihydrolipoylprotein + NAD+ <=> Lipoylprotein + NADH + H+ (R03815, EC 1.8.1.4). Catalysed by dihydrolipoyl dehydrogenase: 100744422.
4) From the substrate of step 2: Glycine + Tetrahydrofolate <=> Ammonia + 5,10-Methylenetetrahydrofolate. Glycine + Tetrahydrofolate + NAD+ <=> 5,10-Methylenetetrahydrofolate + Ammonia + CO2 + NADH + H+ (R01221, EC 1.4.1.27). Catalysed by glycine cleavage system P protein (glycine dehydrogenase): 100749331; dihydrolipoyl dehydrogenase: 100744422; glycine cleavage system T protein (aminomethyltransferase): 100746927; glycine cleavage system H protein: ppl (100741254).

[Reaction sequence 36]
1) D-Galactose <=> alpha-D-Galactose (R10619, EC 5.1.3.3). Catalysed by aldose 1-epimerase: 100743772, 100744426, 100744979.
2) alpha-D-Galactose <=> alpha-D-Galactose 1-phosphate. ATP + alpha-D-Galactose <=> ADP + alpha-D-Galactose 1-phosphate (R01092, EC 2.7.1.6). Catalysed by galactokinase: 100741112.
3) alpha-D-Galactose 1-phosphate + UDP-glucose <=> UDP-alpha-D-galactose + D-Glucose 1-phosphate. UDP-glucose + alpha-D-Galactose 1-phosphate <=> D-Glucose 1-phosphate + UDP-alpha-D-galactose (R00955, EC 2.7.7.12). Catalysed by UDPglucose--hexose-1-phosphate uridylyltransferase: Galt (100742831).
4) UDP-alpha-D-galactose <=> UDP-glucose. UDP-glucose <=> UDP-alpha-D-galactose (R00291, EC 5.1.3.2). Catalysed by UDP-glucose 4-epimerase: Gale (100742972), 100746012.

[Reaction sequence 37]
1) Acetyl-CoA <=> Malonyl-CoA. ATP + Acetyl-CoA + HCO3- <=> ADP + Orthophosphate + Malonyl-CoA (R00742, EC 6.4.1.2). Catalysed by acetyl-CoA carboxylase / biotin carboxylase 1: ACC (100743401).
2) Malonyl-CoA <=> Malonyl-[acyl-carrier protein]. Malonyl-CoA + Acyl-carrier protein <=> CoA + Malonyl-[acyl-carrier protein] (R01626, EC 2.3.1.39, 2.3.1.85). Catalysed by [acyl-carrier-protein] S-malonyltransferase: beg (100740921); fatty acid synthase, animal type: FASN1, 100742781.
3) From the substrate of step 1: Acetyl-CoA <=> Acetyl-[acyl-carrier protein]. Acetyl-CoA + Acyl-carrier protein <=> CoA + Acetyl-[acyl-carrier protein] (R01624, EC 2.3.1.85). Catalysed by fatty acid synthase, animal type: FASN1, 100742781.
4) Acetyl-[acyl-carrier protein] + Malonyl-[acyl-carrier protein] <=> Acetoacetyl-[acp]. Reaction R04355 (FASN1, 100742781, 100742392), as in step 1 of reaction sequence 1.

[Reaction sequence 38]
1) sn-Glycerol 3-phosphate <=> 1-Acyl-sn-glycerol 3-phosphate. sn-Glycerol 3-phosphate + Acyl-CoA <=> 1-Acyl-sn-glycerol 3-phosphate + CoA (R00851, EC 2.3.1.15). Catalysed by glycerol-3-phosphate O-acyltransferase 1/2: mino (100744835); glycerol-3-phosphate O-acyltransferase 3/4: Gpat4 (100748352).
2) 1-Acyl-sn-glycerol 3-phosphate <=> Phosphatidate. Phosphatidate + CoA <=> 1-Acyl-sn-glycerol 3-phosphate + Acyl-CoA (R02241, EC 2.3.1.51). Catalysed by lysophosphatidate acyltransferase: Agpat1 (100741980); lysocardiolipin and lysophospholipid acyltransferase: 100742906; lysophospholipid acyltransferase 1/2: oys (100742735); lysophosphatidic acid acyltransferase / lysophosphatidylinositol acyltransferase: 100744413.
3) Phosphatidate <=> 1,2-Diacyl-sn-glycerol. Phosphatidate + H2O <=> 1,2-Diacyl-sn-glycerol + Orthophosphate (R02239, EC 3.1.3.4). Catalysed by phospholipid phosphatase: 100743040, wun (100747243); phosphatidate phosphatase LPIN: Lpin (100742842).
4) 1,2-Diacyl-sn-glycerol <=> Triacylglycerol. Triacylglycerol + CoA <=> 1,2-Diacyl-sn-glycerol + Acyl-CoA (R02251, EC 2.3.1.20). Catalysed by diacylglycerol O-acyltransferase 1: mdy (100744121).

[Reaction sequence 39]
1) D-Fructose 6-phosphate <=> D-Glucosamine 6-phosphate. L-Glutamine + D-Fructose 6-phosphate <=> L-Glutamate + D-Glucosamine 6-phosphate (R00768, EC 2.6.1.16). Catalysed by glutamine---fructose-6-phosphate transaminase (isomerizing): 100745269.
2) D-Glucosamine 6-phosphate <=> N-Acetyl-D-glucosamine 6-phosphate. Acetyl-CoA + D-Glucosamine 6-phosphate <=> CoA + N-Acetyl-D-glucosamine 6-phosphate (R02058, EC 2.3.1.4). Catalysed by glucosamine-phosphate N-acetyltransferase: Gnpnat (100743140).
3) N-Acetyl-D-glucosamine 6-phosphate <=> N-Acetyl-alpha-D-glucosamine 1-phosphate (R08193, EC 5.4.2.3). Catalysed by phosphoacetylglucosamine mutase: nst (100743615).
4) N-Acetyl-alpha-D-glucosamine 1-phosphate <=> UDP-N-acetyl-alpha-D-glucosamine. UTP + N-Acetyl-alpha-D-glucosamine 1-phosphate <=> Diphosphate + UDP-N-acetyl-alpha-D-glucosamine (R00416, EC 2.7.7.23). Catalysed by UDP-N-acetylglucosamine/UDP-N-acetylgalactosamine diphosphorylase: mmy (100747964).

[Reaction sequence 40]
1) L-Ornithine <=> L-Glutamate 5-semialdehyde. L-Ornithine + 2-Oxoglutarate <=> L-Glutamate 5-semialdehyde + L-Glutamate (R00667, EC 2.6.1.13). Catalysed by ornithine--oxo-acid transaminase: Oat (100742622).
2) L-Glutamate 5-semialdehyde <=> (S)-1-Pyrroline-5-carboxylate. L-Glutamate 5-semialdehyde <=> (S)-1-Pyrroline-5-carboxylate + H2O (R03314). Non-enzymatic.
3) (S)-1-Pyrroline-5-carboxylate <=> L-Proline. L-Proline + NAD+ <=> (S)-1-Pyrroline-5-carboxylate + NADH + H+ (R01248, EC 1.5.1.2). Catalysed by pyrroline-5-carboxylate reductase: 100740436, P5cr (100743340). Alternatively: L-Proline + NADP+ <=> (S)-1-Pyrroline-5-carboxylate + NADPH + H+ (R01251, EC 1.5.1.2). Catalysed by pyrroline-5-carboxylate reductase: 100740436, P5cr.
4) L-Proline <=> (S)-1-Pyrroline-5-carboxylate. L-Proline + Quinone <=> (S)-1-Pyrroline-5-carboxylate + Hydroquinone (R01253, EC 1.5.5.2). Catalysed by proline dehydrogenase: slgA (100744958).

[Reaction sequence 41]
1) C22970 <=> C22971. C22970 + H2O <=> C22971 + Hexadecanoic acid (R13398, EC 3.-.-.-). Catalysed by GPI inositol-deacylase: PGAP1 (100746582).
2) C22971 <=> C22963. C22971 + H2O <=> C22963 + Ethanolamine phosphate (R13399, EC 3.1.-.-). Catalysed by ethanolamine phosphate phosphodiesterase: PGAP5 (100742016).
3) C22963 <=> C22964. C22963 + H2O <=> C22964 + Unsaturated fatty acid (R13394, EC 3.1.1.-). Catalysed by post-GPI attachment to proteins factor 3: PGAP3 (100747468).
4) C22964 <=> C22965. C22964 + Stearoyl-CoA <=> C22965 + CoA (R13396, EC 2.3.1.-). Catalysed by post-GPI attachment to proteins factor 2: 100741557, 100749637.

[Reaction sequence 42]
1) 3-Phospho-D-glycerate <=> 3-Phosphonooxypyruvate. 3-Phospho-D-glycerate + NAD+ <=> 3-Phosphonooxypyruvate + NADH + H+ (R01513, EC 1.1.1.95). Catalysed by D-3-phosphoglycerate dehydrogenase / 2-oxoglutarate reductase: 100744810.
2) 3-Phosphonooxypyruvate <=> O-Phospho-L-serine. O-Phospho-L-serine + 2-Oxoglutarate <=> 3-Phosphonooxypyruvate + L-Glutamate (R04173, EC 2.6.1.52). Catalysed by phosphoserine aminotransferase: 100749420.
3) O-Phospho-L-serine <=> L-Serine. O-Phospho-L-serine + H2O <=> L-Serine + Orthophosphate (R00582, EC 3.1.3.3). Catalysed by phosphoserine phosphatase: aay (100749385).

[Reaction sequence 43]
1) L-Glutamate <=> 4-Aminobutanoate. L-Glutamate <=> 4-Aminobutanoate + CO2 (R00261, EC 4.1.1.15). Catalysed by glutamate decarboxylase: Gad1 (100740119).
2) 4-Aminobutanoate <=> Succinate semialdehyde. 4-Aminobutanoate + 2-Oxoglutarate <=> Succinate semialdehyde + L-Glutamate (R01648, EC 2.6.1.19). Catalysed by 4-aminobutyrate aminotransferase / (S)-3-amino-2-methylpropionate transaminase: Gabat (100744462), 100748779.
3) Succinate semialdehyde <=> Succinate. Succinate semialdehyde + NAD+ + H2O <=> Succinate + NADH + H+ (R00713, EC 1.2.1.24). Catalysed by succinate-semialdehyde dehydrogenase: Ssadh (100750149).

[Reaction sequence 44]
1) Dimethylallyl diphosphate + Isopentenyl diphosphate <=> Geranyl diphosphate. Dimethylallyl diphosphate + Isopentenyl diphosphate <=> Diphosphate + Geranyl diphosphate (R01658, EC 2.5.1.1). Catalysed by farnesyl diphosphate synthase: Fpps (100749317); geranylgeranyl diphosphate synthase, type III: qm (100741327).
2) Geranyl diphosphate + Isopentenyl diphosphate <=> trans,trans-Farnesyl diphosphate. Geranyl diphosphate + Isopentenyl diphosphate <=> Diphosphate + trans,trans-Farnesyl diphosphate (R02003, EC 2.5.1.10). Catalysed by farnesyl diphosphate synthase: Fpps; geranylgeranyl diphosphate synthase, type III: qm.
3) trans,trans-Farnesyl diphosphate + Isopentenyl diphosphate <=> Geranylgeranyl diphosphate. trans,trans-Farnesyl diphosphate + Isopentenyl diphosphate <=> Diphosphate + Geranylgeranyl diphosphate (R02061, EC 2.5.1.29). Catalysed by geranylgeranyl diphosphate synthase, type III: qm.

[Reaction sequence 45]
1) 1D-myo-Inositol 1,3,4-trisphosphate <=> 1D-myo-Inositol 1,3,4,6-tetrakisphosphate. ATP + 1D-myo-Inositol 1,3,4-trisphosphate <=> ADP + 1D-myo-Inositol 1,3,4,6-tetrakisphosphate (R03429, EC 2.7.1.159). Catalysed by inositol-1,3,4-trisphosphate 5/6-kinase / inositol-tetrakisphosphate 1-kinase: 100740014.
2) 1D-myo-Inositol 1,3,4,6-tetrakisphosphate <=> 1D-myo-Inositol 1,3,4,5,6-pentakisphosphate. ATP + 1D-myo-Inositol 1,3,4,6-tetrakisphosphate <=> ADP + 1D-myo-Inositol 1,3,4,5,6-pentakisphosphate (R03478, EC 2.7.1.140). Catalysed by inositol-polyphosphate multikinase: Ipk2 (100741069).
3) 1D-myo-Inositol 1,3,4,5,6-pentakisphosphate <=> Phytic acid. Phytic acid + ADP <=> 1D-myo-Inositol 1,3,4,5,6-pentakisphosphate + ATP (R05202, EC 2.7.1.158). Catalysed by inositol-pentakisphosphate 2-kinase: Ipk1 (100748798).

[Reaction sequence 46]
1) (Gal)2 (GlcA)1 (Xyl)1 (Ser)1 <=> (Gal)2 (GlcA)1 (GlcNAc)1 (Xyl)1 (Ser)1. UDP-N-acetyl-D-glucosamine + G00157 <=> UDP + G00162 (R05930, EC 2.4.1.223). Catalysed by alpha-1,4-N-acetylglucosaminyltransferase EXTL3: botv (105680701).
2) (Gal)2 (GlcA)1 (GlcNAc)1 (Xyl)1 (Ser)1 <=> (Gal)2 (GlcA)2 (GlcNAc)1 (Xyl)1 (Ser)1. UDP-D-glucuronate + G00162 <=> UDP + G00163 (R05935, EC 2.4.1.225). Catalysed by glucuronyl/N-acetylglucosaminyl transferase EXT1: ttv (100741317); glucuronyl/N-acetylglucosaminyl transferase EXT2: sotv (100744382).
3) (Gal)2 (GlcA)2 (GlcNAc)1 (Xyl)1 (Ser)1 <=> (Gal)2 (GlcA)2 (GlcNAc)2 (Xyl)1 (Ser)1. UDP-N-acetyl-D-glucosamine + G00163 <=> UDP + G00164 (R05936, EC 2.4.1.224). Catalysed by alpha-1,4-N-acetylglucosaminyltransferase EXTL3: botv.

[Reaction sequence 47]
1) L-Glutamate <=> L-Glutamyl 5-phosphate. ATP + L-Glutamate <=> ADP + L-Glutamyl 5-phosphate (R00239, EC 2.7.2.11). Catalysed by delta-1-pyrroline-5-carboxylate synthetase: P5CS (100743503).
2) L-Glutamyl 5-phosphate <=> L-Glutamate 5-semialdehyde. L-Glutamate 5-semialdehyde + Orthophosphate + NADP+ <=> L-Glutamyl 5-phosphate + NADPH + H+ (R03313, EC 1.2.1.41). Catalysed by delta-1-pyrroline-5-carboxylate synthetase: P5CS.
3) L-Glutamate 5-semialdehyde <=> (S)-1-Pyrroline-5-carboxylate. L-Glutamate 5-semialdehyde <=> (S)-1-Pyrroline-5-carboxylate + H2O (R03314). Non-enzymatic.
4) (S)-1-Pyrroline-5-carboxylate <=> L-Proline. Reaction R01251 (100740436, P5cr), as in step 3 of reaction sequence 40.

[Reaction sequence 48]
1) Triacylglycerol <=> 1,2-Diacyl-sn-glycerol. Triacylglycerol + H2O <=> 1,2-Diacyl-sn-glycerol + Fatty acid (R02250, EC 3.1.1.3). Catalysed by pancreatic triacylglycerol lipase: 100741829, 100744825, 100745181; patatin-like phospholipase domain-containing protein 2: bmm (100747930).
2) 1,2-Diacyl-sn-glycerol <=> 1-Acylglycerol. 1,2-Diacyl-sn-glycerol + H2O <=> 1-Acylglycerol + Fatty acid (R02687, EC 3.1.1.3). Catalysed by pancreatic triacylglycerol lipase: 100741829, 100744825, 100745181; patatin-like phospholipase domain-containing protein 2: bmm.
3) 1-Acylglycerol <=> Glycerol. 1-Acylglycerol + H2O <=> Glycerol + Fatty acid (R01351, EC 3.1.1.23). Catalysed by abhydrolase domain-containing protein 16A: 100746998.

[Reaction sequence 49]
1) alpha-D-Glucose <=> alpha-D-Glucose 6-phosphate. Reaction R01786 (Hex-A, 100748469), as in step 1 of reaction sequence 7.
2) alpha-D-Glucose 6-phosphate <=> D-Glucose 1-phosphate. D-Glucose 1-phosphate <=> alpha-D-Glucose 6-phosphate (R00959, EC 5.4.2.2). Catalysed by phosphoglucomutase: Pgm1 (100744829); phosphoglucomutase / phosphopentomutase: Pgm2a (100749656).
3) D-Glucose 1-phosphate <=> UDP-glucose. UTP + D-Glucose 1-phosphate <=> Diphosphate + UDP-glucose (R00289, EC 2.7.7.9). Catalysed by UTP--glucose-1-phosphate uridylyltransferase: UGP (100746033).

[Reaction sequence 50]
1) Choline <=> Choline phosphate. ATP + Choline <=> ADP + Choline phosphate (R01021, EC 2.7.1.32). Catalysed by choline/ethanolamine kinase: 100741678.
2) Choline phosphate <=> CDP-choline. CTP + Choline phosphate <=> Diphosphate + CDP-choline (R01890, EC 2.7.7.15). Catalysed by choline-phosphate cytidylyltransferase: 100748379.
3) CDP-choline <=> Phosphatidylcholine. CDP-choline + 1,2-Diacyl-sn-glycerol <=> CMP + Phosphatidylcholine (R01321, EC 2.7.8.2). Catalysed by choline/ethanolamine phosphotransferase: bbc (100743718).

[Reaction sequence 51]
1) Ethanolamine <=> Ethanolamine phosphate. ATP + Ethanolamine <=> ADP + Ethanolamine phosphate (R01468, EC 2.7.1.82). Catalysed by ethanolamine kinase: eas (100747174); choline/ethanolamine kinase: 100741678.
2) Ethanolamine phosphate <=> CDP-ethanolamine. CTP + Ethanolamine phosphate <=> Diphosphate + CDP-ethanolamine (R02038, EC 2.7.7.14). Catalysed by ethanolamine-phosphate cytidylyltransferase: Pect (100742302).
3) CDP-ethanolamine <=> Phosphatidylethanolamine. CDP-ethanolamine + 1,2-Diacyl-sn-glycerol <=> CMP + Phosphatidylethanolamine (R02057, EC 2.7.8.1). Catalysed by ethanolaminephosphotransferase: 100745647; choline/ethanolamine phosphotransferase: bbc.

[Reaction sequence 52]
1) 2,22,25-Trideoxyecdysone <=> 2,22-Dideoxyecdysone (R08133, EC 1.14.-.-). Catalysed by ecdysteroid 25-hydroxylase: phtm (105681831).
2) 2,22-Dideoxyecdysone <=> 2-Deoxyecdysone. 2,22-Dideoxyecdysone + Oxygen + 2 Reduced adrenal ferredoxin + 2 H+ <=> 2-Deoxyecdysone + 2 Oxidized adrenal ferredoxin + H2O (R08134, EC 1.14.15.44). Catalysed by 3-dehydro-2,22-dideoxyecdysone 22-hydroxylase: dib (100746153).
3) 2-Deoxyecdysone <=> Ecdysone (R08135, EC 1.14.-.-). Catalysed by ecdysteroid 2-hydroxylase: sad (100743334).
4) Ecdysone <=> 20-Hydroxyecdysone. Ecdysone + Reduced acceptor + Oxygen <=> 20-Hydroxyecdysone + Acceptor + H2O (R02374, EC 1.14.99.22). Catalysed by ecdysone 20-monooxygenase: shd (100742793).

[Reaction sequence 53]
1) D-Mannose <=> D-Mannose 6-phosphate. ATP + D-Mannose <=> ADP + D-Mannose 6-phosphate (R01326, EC 2.7.1.1). Catalysed by hexokinase: Hex-A, 100748469.
2) D-Mannose 6-phosphate <=> D-Mannose 1-phosphate (R01818, EC 5.4.2.8). Catalysed by phosphomannomutase: Pmm2 (100747484).
3) D-Mannose 1-phosphate <=> GDP-mannose. GTP + D-Mannose 1-phosphate <=> Diphosphate + GDP-mannose (R00885, EC 2.7.7.13). Catalysed by mannose-1-phosphate guanylyltransferase: Gmppa (100744911), Gmppb (100748209).

[Reaction sequence 54]
1) L-Arginine <=> L-Ornithine. L-Arginine + H2O <=> L-Ornithine + Urea (R00551, EC 3.5.3.1). Catalysed by arginase: arg (100740731).
2) L-Ornithine <=> Putrescine. L-Ornithine <=> Putrescine + CO2 (R00670, EC 4.1.1.17). Catalysed by ornithine decarboxylase: 100745888, 100747838, 100747958.

[Reaction sequence 55]
1) L-Glutamate <=> gamma-L-Glutamyl-L-cysteine. ATP + L-Glutamate + L-Cysteine <=> ADP + Orthophosphate + gamma-L-Glutamyl-L-cysteine (R00894, EC 6.3.2.2). Catalysed by glutamate---cysteine ligase catalytic subunit: Gclc (100744532); glutamate---cysteine ligase regulatory subunit: Gclm (100745524).
2) gamma-L-Glutamyl-L-cysteine <=> Glutathione. ATP + gamma-L-Glutamyl-L-cysteine + Glycine <=> ADP + Orthophosphate + Glutathione (R00497, EC 6.3.2.3). Catalysed by glutathione synthase: 100741187, 112214055.

[Reaction sequence 56]
1) Sphingosine <=> Sphingosine 1-phosphate. Sphingosine + ATP <=> Sphingosine 1-phosphate + ADP (R01926, EC 2.7.1.91). Catalysed by sphingosine kinase: Sk2 (100746202).
2) Sphingosine 1-phosphate <=> Ethanolamine phosphate. Sphingosine 1-phosphate <=> Ethanolamine phosphate + Hexadecenal (R06516, EC 4.1.2.27). Catalysed by sphinganine-1-phosphate aldolase: Sply (100748519).

[Reaction sequence 57]
1) Starch <=> D-Glucose 1-phosphate. Starch + Orthophosphate <=> Amylose + D-Glucose 1-phosphate (R02111, EC 2.4.1.1). Catalysed by glycogen phosphorylase: Glyp (100746613); glycogen debranching enzyme: 100741946.
2) D-Glucose 1-phosphate <=> D-Glucose 6-phosphate (R08639, EC 5.4.2.2). Catalysed by phosphoglucomutase: Pgm1.

[Reaction sequence 58]
1) GDP-mannose <=> GDP-4-dehydro-6-deoxy-D-mannose. GDP-mannose <=> GDP-4-dehydro-6-deoxy-D-mannose + H2O (R00888, EC 4.2.1.47). Catalysed by GDPmannose 4,6-dehydratase: Gmd (100741767).

Name of this pathway: Metabolic pathways - Bombus impatiens (common eastern bumble bee)
KEGG pathway bim01100
